AGORA2 Mycobacterium abscessus 4S 0726 RA: genome-scale metabolic model of Mycobacterium abscessus 4S 0726 RA (version 2.01)
AGORA2 reconstructs the metabolism of human-associated microbes: drafts from KBase/ModelSEED refined with the DEMETER pipeline (Heinken et al. 2023, PMID 36658342).

The model has 1313 reactions, 1160 metabolites and 1058 genes. Metabolites by compartment: cytoplasm 1036, extracellular 124.
Reactions are grouped by the subsystem they have in other AGORA2 strains.

Subsystems (reactions, genes):
- Fatty acid synthesis: 149, 86
- Glycerophospholipid metabolism: 144, 27
- Exchange/demand reaction: 139, 108
- Transport, extracellular: 131, 92
- Cell wall biosynthesis: 56, 22
- Nucleotide interconversion: 51, 35
- Valine, leucine, and isoleucine metabolism: 36, 67
- Vitamin B12 metabolism: 31, 23
- Folate metabolism: 24, 19
- Citric acid cycle: 23, 28
- Arginine and proline metabolism: 23, 31
- Glycolysis/gluconeogenesis: 23, 36
- Respiration: 22, 43
- Phenylalanine metabolism: 21, 27
- Ubiquinone and other terpenoid-quinone biosynthesis: 19, 11
- Glycine, serine, alanine, and threonine metabolism: 18, 28
- Peptide metabolism: 18, 6
- Methionine and cysteine metabolism: 17, 20
- Pentose phosphate pathway: 17, 15
- NAD metabolism: 16, 17
- Terpenoid backbone biosynthesis: 15, 9
- Purine catabolism: 13, 14
- Histidine metabolism: 13, 22
- Glyoxylate and dicarboxylate metabolism: 13, 16
- Purine synthesis: 12, 17
- Thiamine metabolism: 12, 19
- Vitamin B2 metabolism: 12, 9
- Lysine metabolism: 11, 12
- Pyruvate metabolism: 11, 22
- CoA synthesis: 11, 10
- Glutamate metabolism: 10, 17
- Aminosugar metabolism: 10, 11
- Heme synthesis: 10, 9
- Propanoate metabolism: 9, 45
- Tryptophan metabolism: 9, 22
- Fatty acid oxidation: 9, 25
- Alanine and aspartate metabolism: 9, 15
- Sulfur metabolism: 9, 23
- Pyrimidine synthesis: 9, 13
- Butanoate metabolism: 8, 29
- Vitamin B6 metabolism: 8, 13
- Biotin metabolism: 7, 6
- Nitrogen metabolism: 7, 5
- Pyrimidine catabolism: 7, 6
- Tyrosine metabolism: 6, 14
- Urea cycle: 6, 11
- Fructose and mannose metabolism: 6, 6
- Starch and sucrose metabolism: 6, 6
- Glutathione metabolism: 5, 9
- Beta-alanine metabolism: 5, 12
- Galactose metabolism: 5, 8
- Unassigned: 5, 3
- Nucleotide salvage pathway: 4, 4
- Inositol phosphate metabolism: 4, 2
- Cholesterol metabolism: 3, 2
- Naphthalene degradation: 3, 3
- ROS detoxification: 3, 10
- Polycyclic aromatic hydrocarbon degradation: 2, 3
- Aminobenzoate degradation: 2, 3
- Pentose and glucuronate interconversions: 2, 3
- Drug metabolism: 2, 2
- Oxidative phosphorylation: 2, 8
- Others: 2, 3
- Nucleotide sugar metabolism: 2, 2
- tRNA Charging: 2, 2
- Tetrahydrobiopterin metabolism: 2, 2
- Ascorbate and aldarate metabolism: 2, 1
- Squalene and cholesterol synthesis: 2, 1
- Benzoate degradation: 2, 4
- Carbon fixation pathways in prokaryotes: 1, 18
- Miscellaneous: 1, 5
- Selenoamino acid metabolism: 1, 2
- Biosynthesis of siderophore group nonribosomal peptides: 1, 1
- Lipopolysaccharide biosynthesis: 1, 1
- Reactions with no subsystem: 1, 0